A KEGG organism pathway
Organism: Acetobacter pasteurianus IFO 3283-01 (Prokaryotes > Bacteria > Alphaproteobacteria > Acetobacter)
The steps and any description are KEGG's general ones. This genome's genes are matched to them by orthology.

Reaction sequence 1 (genes listed for only part of it):
1. D-Erythrose 4-phosphate <=> 4-Phospho-D-erythronate. Reaction R01825. No gene is listed for this step.
2. 4-Phospho-D-erythronate <=> 2-Oxo-3-hydroxy-4-phosphobutanoate. Reaction R04210. No gene is listed for this step.
3. 2-Oxo-3-hydroxy-4-phosphobutanoate <=> O-Phospho-4-hydroxy-L-threonine. O-Phospho-4-hydroxy-L-threonine + 2-Oxoglutarate <=> 2-Oxo-3-hydroxy-4-phosphobutanoate + L-Glutamate (R05085, EC 2.6.1.52). Catalysed by phosphoserine aminotransferase: APA01_00230.
4. O-Phospho-4-hydroxy-L-threonine => 2-Amino-3-oxo-4-phosphonooxybutyrate. O-Phospho-4-hydroxy-L-threonine + NAD+ <=> 2-Amino-3-oxo-4-phosphonooxybutyrate + NADH + H+ (R05681, EC 1.1.1.262). Catalysed by 4-hydroxythreonine-4-phosphate dehydrogenase: APA01_21780.
5. 2-Amino-3-oxo-4-phosphonooxybutyrate => 3-Amino-2-oxopropyl phosphate. 2-Amino-3-oxo-4-phosphonooxybutyrate <=> 3-Amino-2-oxopropyl phosphate + CO2 (R07406, EC 1.1.1.262). Catalysed by 4-hydroxythreonine-4-phosphate dehydrogenase: APA01_21780.
6. 3-Amino-2-oxopropyl phosphate => Pyridoxine phosphate. 3-Amino-2-oxopropyl phosphate + 1-Deoxy-D-xylulose 5-phosphate <=> Pyridoxine phosphate + Orthophosphate + 2 H2O (R05838, EC 2.6.99.2). Catalysed by pyridoxine 5-phosphate synthase: pdxJ (APA01_21790).
7. Pyridoxine phosphate => Pyridoxal phosphate. Pyridoxine phosphate + Oxygen <=> Hydrogen peroxide + Pyridoxal phosphate (R00278, EC 1.4.3.5). Catalysed by pyridoxamine 5'-phosphate oxidase: APA01_11510.

Further reactions:
- O-Phospho-4-hydroxy-L-threonine => 4-Hydroxy-L-threonine. O-Phospho-4-hydroxy-L-threonine + H2O <=> 4-Hydroxy-L-threonine + Orthophosphate (R05086, EC 4.2.3.1). Catalysed by threonine synthase: APA01_16770.
- Pyridoxine <=> Pyridoxal. Pyridoxine + Oxygen <=> Pyridoxal + Hydrogen peroxide (R01711, EC 1.4.3.5). Catalysed by pyridoxamine 5'-phosphate oxidase: APA01_11510.
- Pyridoxamine phosphate => Pyridoxal phosphate. Pyridoxamine phosphate + H2O + Oxygen <=> Pyridoxal phosphate + Ammonia + Hydrogen peroxide (R00277, EC 1.4.3.5). Catalysed by pyridoxamine 5'-phosphate oxidase: APA01_11510.
- Pyridoxamine <=> Pyridoxal. Pyridoxamine + H2O + Oxygen <=> Pyridoxal + Ammonia + Hydrogen peroxide (R01710, EC 1.4.3.5). Catalysed by pyridoxamine 5'-phosphate oxidase: APA01_11510.

This pathway is Vitamin B6 metabolism - Acetobacter pasteurianus IFO 3283-01.
KEGG pathway apt00750
Class: Metabolism > Metabolism of cofactors and vitamins
